EMBL GEMs Dyadobacter fermentans DSM 18053: Mannan Metabolism
Organism: Dyadobacter fermentans DSM 18053
3 reactions and 1 gene.
The model file names no subsystems; reactions are grouped by the subsystem or pathway that their identifiers have in BiGG, VMH, KEGG or MetaCyc, so a group may be only a fragment of its pathway.

1. Hydrolysis of galactomannan (extracellular)
   149 H2O + Galactomannan (n=600 repeat units mannose, alpha-1,4 man) → 150 Galactomannan(n=4 repeat units mannose, alpha-1,4 man)  (extracellular space)
   Genes: WP_015810326.1

2. Hydrolysis of galactomannan (extracellular)
   99 H2O + Galactomannan (n=600 repeat units mannose, alpha-1,4 man) → 100 Galactomannan(n=6 repeat units mannose, alpha-1,4 man)  (extracellular space)
   Genes: WP_015810326.1

3. Hydrolysis of galactomannan (extracellular)
   124 H2O + Galactomannan (n=600 repeat units mannose, alpha-1,4 man) → 75 Galactomannan(n=4 repeat units mannose, alpha-1,4 man) + 50 Galactomannan(n=6 repeat units mannose, alpha-1,4 man)  (extracellular space)
   Genes: WP_015810326.1